Organism: Helicobacter winghamensis ATCC BAA-430
Category: Metabolite Pathway / Metabolic
Propagated by homology from SMP0002102

## Summary
The acetate biosynthesis starts with acetyl-CoA reacting with phosphate through a phosphate acetyltransferase resulting in the release of a coenzyme A and an acetyl phosphate. The latter compound in turn reacts with ADP through an acetate kinase resulting in the release of an ATP and an acetate. The acetate reacts with ATP and coenzyme A through an acetyl-CoA synthase resulting in the release of a diphosphate, an AMP and an acetyl-CoA. Acetyl-CoA can be biosynthesized by acetoacetate reacting with an acetyl-CoA through an acetoacetyl-CoA transferase resulting in the release of an acetate and an acetoacetyl-CoA. The acetoacetyl-CoA reacts with an acetyl-CoA acetyltransferase resulting in the release of an coenzyme A and 2 acetyl-CoA

Pathway: Acetate Metabolism (SMP0355378)